A KEGG organism pathway
Organism: Corynebacterium sp. ATCC 6931 (Prokaryotes > Bacteria > Actinomycetota > Corynebacterium)
The steps and any description are KEGG's general ones. This genome's genes are matched to them by orthology.

[Genes]
  folA (DR71_1548): dihydrofolate reductase [K00287; EC 1.5.1.3]
  metH (DR71_52): methionine synthase [K00548; EC 2.1.1.13]
  thyA (DR71_1549): thymidylate synthase [K00560; EC 2.1.1.45]
  glyA1 (DR71_503): serine hydroxymethyltransferase 1 [K00600; EC 2.1.2.1]
  DR71_597: 5-formyltetrahydrofolate cyclo-ligase family protein [K01934; EC 6.3.3.2]

This pathway is Folate transport and metabolism - Corynebacterium sp. ATCC 6931.
KEGG pathway coa04981
Class: Organismal Systems > Digestive system
